output_orthofinder_from_IAI1 (PaulineGHG/aucomana): GDP-mannose biosynthesis
Organism: an organism or community that the file does not name
3 reactions and 3 genes.

reaction | equation | compartment | EC | gene rule | PMID
mannose-1-phosphate guanyltransferase | H+ + GTP + α-D-mannose 1-phosphate → GDP-α-D-mannose + diphosphate | cytosol | - | SF2112 | -
mannose-6-phosphate isomerase | D-mannopyranose 6-phosphate ⇌ β-D-fructofuranose 6-phosphate | cytosol | - | SF1636 | -
glucosephosphate isomerase | D-glucopyranose 6-phosphate ⇌ β-D-fructofuranose 6-phosphate | cytosol | - | SF4180 | -